AGORA2 Escherichia coli STEC MHI813: Heme synthesis
Organism: Escherichia coli STEC MHI813
8 reactions and 7 genes.

1. Ferrochelatase, Cytosol (FCLTc)
   Fe2+ + Protoporphyrin -> 2 proton + Protoheme  (cytosol)
   Genes: BD16_RS21525
   MetaNetX MNXR70157

2. Heme O synthase (HEMEOS), EC 2.5.1.-
   Farnesyl diphosphate + Water + Protoheme -> Heme O + Diphosphate  (cytosol)
   Genes: BD16_RS21760
   MetaNetX MNXR83103

3. glutamate-1-semialdehyde aminotransferase (G1SAT), EC 5.4.3.8
   L-Glutamate 1-semialdehyde <-> 5-Amino-4-oxopentanoate  (cytosol)
   Genes: BD16_RS00240
   MetaNetX MNXR2422

4. Porphobilinogen Synthase (PPBNGS), EC 4.2.1.24
   2 5-Amino-4-oxopentanoate -> 2 Water + proton + Porphobilinogen  (cytosol)
   Genes: BD16_RS22050
   Rhea 24067; KEGG R00036; MetaNetX MNXR103095

5. Hydroxymethylbilane Synthase (HMBS), EC 2.5.1.61, 4.3.1.8
   Water + 4 Porphobilinogen -> Hydroxymethylbilane + 4 Ammonium  (cytosol)
   Genes: BD16_RS03985
   Rhea 13188; KEGG R00084; MetaNetX MNXR100658

6. Uroporphyrinogen-Iii Synthase (UPP3S), EC 4.2.1.75
   Hydroxymethylbilane -> Water + Uroporphyrinogen III  (cytosol)
   Genes: BD16_RS03990
   KEGG R03165; MetaNetX MNXR105139

7. Uroporphyrinogen Decarboxylase (Uroporphyrinogen Iii) (UPPDC1), EC 4.1.1.37
   4 proton + Uroporphyrinogen III -> 4 Carbon dioxide + Coproporphyrinogen III  (cytosol)
   Genes: BD16_RS02975
   KEGG R03197; MetaNetX MNXR105140

8. uroporphyrinogen decarboxylase (uroporphyrinogen I) (UPPDC2b), EC 4.1.1.37
   UroporphyrinogenI + 4 proton -> 4 Carbon dioxide + Coproporphyrinogen I  (cytosol)
   Genes: BD16_RS02975
   MetaNetX MNXR5289